# Aminobenzoate degradation - Serratia plymuthica 4Rx13
KEGG pathway srl00627
Organism: Serratia plymuthica 4Rx13 (Prokaryotes > Bacteria > Enterobacteria > Serratia)
Genes are placed on KEGG's reference pathway by orthology. The organism may not use every step.
Class: Metabolism > Xenobiotics biodegradation and metabolism

## Reactions
  Benzoyl phosphate => Benzoate. Benzoyl phosphate + H2O <=> Benzoate + Orthophosphate (R01421, EC 3.6.1.7). Catalysed by acylphosphatase: acyP (SOD_c16300).
  (S)-4-Hydroxymandelate => 4-Hydroxyphenylglyoxylate. (S)-4-Hydroxymandelate + Acceptor <=> 4-Hydroxyphenylglyoxylate + Reduced acceptor (R04160, EC 1.1.99.31). Catalysed by (S)-mandelate dehydrogenase: mdlB (SOD_c18970).
  (S)-Mandelate => alpha-Oxo-benzeneacetic acid. (S)-Mandelate + FMN <=> alpha-Oxo-benzeneacetic acid + Reduced FMN (R07664, EC 1.1.99.31). Catalysed by (S)-mandelate dehydrogenase: mdlB.
  Phenol => 4-Hydroxybenzoate. 4-Hydroxybenzoate <=> Phenol + CO2 (R01238, EC 4.1.1.61). Catalysed by flavin prenyltransferase: ubiX (SOD_c32430).
  Crotonoyl-CoA => (S)-3-Hydroxybutanoyl-CoA. (S)-3-Hydroxybutanoyl-CoA <=> Crotonoyl-CoA + H2O (R03026, EC 4.2.1.17). Catalysed by enoyl-CoA hydratase: paaF (SOD_c28800).
